One subsystem of 1310.8 (emmamglass/PATHGENN), a genome-scale metabolic model of Streptococcus sobrinus: 3 reactions and 5 genes.
The model file names no subsystems; reactions are grouped by the subsystem or pathway that their identifiers have in BiGG, VMH, KEGG or MetaCyc, so a group may be only a fragment of its pathway.
Identifiers like ssob:DK181_08280 are KEGG genes, often of other species, which seem to stand in for this genome's matching genes.

- Ethylmalonyl-CoA ⇌ (2R)-ethylmalonyl-CoA in the cytosol. (2S)-ethylmalonyl-CoA epimerase (EC 5.1.99.1), encoded by ssob:DK181_08280.
- 2-Phosphoglycolate + H2O → Glycolate + Phosphate in the cytosol. Phosphoglycolate Phosphatase, Glyoxysomal (EC 3.1.3.18), encoded by orn:DV701_13055 or psab:PSAB_17015 or ssob:DK181_06915.
- NAD + Glycine + Tetrahydrofolate ⇌ NADH + CO2 + NH3 + 5-10-Methylenetetrahydrofolate in the cytosol. Aminomethyltransferase (EC 1.4.4.2, 1.8.1.4, 2.1.2.10), encoded by ssob:DK181_07155.

Subsystem: Glyoxylate and dicarboxylate metabolism